One subsystem of EMBL GEMs Clostridium stercorarium subsp stercorarium DSM 8532, a genome-scale metabolic model of Clostridium stercorarium subsp stercorarium DSM 8532: 4 reactions and 8 genes.
The model file names no subsystems; reactions are grouped by the subsystem or pathway that their identifiers have in BiGG, VMH, KEGG or MetaCyc, so a group may be only a fragment of its pathway.

- Dihydroxyacetone phosphate -> Methylglyoxal + Phosphate in the cytosol. Methylglyoxal synthase (EC 4.2.3.3), encoded by WP_015357975.1 or WP_015358059.1 or WP_015484811.1 (can also be spontaneous).
- H+ + Methylglyoxal + Nicotinamide adenine dinucleotide phosphate - reduced -> Acetol + Nicotinamide adenine dinucleotide phosphate in the cytosol. Aldose reductase (methylglyoxal) (EC 1.1.1.-), encoded by WP_015358704.1 or WP_015358719.1 or WP_015360183.1.
- Reduced glutathione + Methylglyoxal -> (R)-S-Lactoylglutathione in the cytosol. Lactoylglutathione lyase (EC 4.4.1.5), encoded by WP_015358332.1.
- H2O + (R)-S-Lactoylglutathione -> Reduced glutathione + H+ + D-Lactate in the cytosol. Hydroxyacylglutathione hydrolase (EC 3.1.2.6), encoded by WP_015359070.1.

Subsystem: Methylglyoxal Metabolism